One subsystem of Automatically generated from KEGG database (eljungqvist/eciGEL), a genome-scale metabolic model of an organism or community that the file does not name: 5 reactions and 4 genes.

- H2O + 2 ATP + L-Glutamine + HCO3- + 1.49301 prot_AKU27644.1 -> 2 ADP + Orthophosphate + L-Glutamate + 2 H+ + Carbamoyl phosphate in the cytosol. HCO3-:L-glutamine amido-ligase (ADP-forming, carbamate-phosphorylating) (EC 6.3.5.5), encoded by IB49_16005. Included by getKEGGModelForOrganism (using HMMs)
- L-Aspartate + Carbamoyl phosphate + 0.0058404 prot_AKU27641.1 -> Orthophosphate + H+ + N-Carbamoyl-L-aspartate in the cytosol. carbamoyl-phosphate:L-aspartate carbamoyltransferase (EC 2.1.3.2), encoded by IB49_15990. Included by getKEGGModelForOrganism (using HMMs)
- L-Aspartate + Carbamoyl phosphate + 2.43667 prot_AKU27644.1 -> Orthophosphate + H+ + N-Carbamoyl-L-aspartate in the cytosol. carbamoyl-phosphate:L-aspartate carbamoyltransferase (EC 2.1.3.2), encoded by IB49_16005. Included by getKEGGModelForOrganism (using HMMs)
- H2O + 2 ATP + L-Glutamine + HCO3- + 0.0701775 prot_AKU27643.1 -> 2 ADP + Orthophosphate + L-Glutamate + 2 H+ + Carbamoyl phosphate in the cytosol. HCO3-:L-glutamine amido-ligase (ADP-forming, carbamate-phosphorylating) (EC 6.3.5.5), encoded by IB49_16000. Included by getKEGGModelForOrganism (using HMMs)
- H2O + 2 ATP + L-Glutamine + HCO3- + 0.0136077 prot_AKU27370.1 -> 2 ADP + Orthophosphate + L-Glutamate + 2 H+ + Carbamoyl phosphate in the cytosol. HCO3-:L-glutamine amido-ligase (ADP-forming, carbamate-phosphorylating) (EC 6.3.5.5), encoded by IB49_14300. Included by getKEGGModelForOrganism (using HMMs)

Subsystem: Pyrimidine metabolism, Alanine, aspartate and glutamate metabolism